Pathway: Carbon metabolism - Microbacterium albipurpureum
KEGG pathway malp01200
Organism: Microbacterium albipurpureum (Prokaryotes > Bacteria > Actinomycetota > Microbacterium)
The steps and any description are KEGG's general ones. This genome's genes are matched to them by orthology.
Class: Pathway map

[Glycolysis, core module involving three-carbon compounds (module M00002, complete in this genome)]
(1) Glycerone phosphate <=> D-Glyceraldehyde 3-phosphate. D-Glyceraldehyde 3-phosphate <=> Glycerone phosphate (R01015, EC 5.3.1.1). Catalysed by triosephosphate isomerase (TIM): tpiA (QSU92_16200).
(2) D-Glyceraldehyde 3-phosphate <=> 3-Phospho-D-glyceroyl phosphate. D-Glyceraldehyde 3-phosphate + Orthophosphate + NAD+ <=> 3-Phospho-D-glyceroyl phosphate + NADH + H+ (R01061, EC 1.2.1.12). Catalysed by glyceraldehyde 3-phosphate dehydrogenase (phosphorylating): gap (QSU92_16190).
(3) 3-Phospho-D-glyceroyl phosphate <=> 3-Phospho-D-glycerate. ATP + 3-Phospho-D-glycerate <=> ADP + 3-Phospho-D-glyceroyl phosphate (R01512, EC 2.7.2.3). Catalysed by phosphoglycerate kinase: QSU92_16195.
(4) 3-Phospho-D-glycerate <=> 2-Phospho-D-glycerate. 2-Phospho-D-glycerate <=> 3-Phospho-D-glycerate (R01518, EC 5.4.2.11). Catalysed by 2,3-bisphosphoglycerate-dependent phosphoglycerate mutase: QSU92_03040; 2,3-bisphosphoglycerate-dependent phosphoglycerate mutase: QSU92_16460.
(5) 2-Phospho-D-glycerate <=> Phosphoenolpyruvate. 2-Phospho-D-glycerate <=> Phosphoenolpyruvate + H2O (R00658, EC 4.2.1.11). Catalysed by enolase 1/2/3: eno (QSU92_07475).
(6) Phosphoenolpyruvate => Pyruvate. ATP + Pyruvate <=> ADP + Phosphoenolpyruvate (R00200, EC 2.7.1.40). Catalysed by pyruvate kinase: pyk (QSU92_17120).

[Citrate cycle, second carbon oxidation, 2-oxoglutarate => oxaloacetate (module M00011, complete in this genome)]
(1) 2-Oxoglutarate + Enzyme N6-(lipoyl)lysine => [Dihydrolipoyllysine-residue succinyltransferase] S-succinyldihydrolipoyllysine. 2-Oxoglutarate + Thiamin diphosphate <=> 3-Carboxy-1-hydroxypropyl-ThPP + CO2 (R00621, EC 1.2.4.2). Catalysed by multifunctional 2-oxoglutarate metabolism enzyme: QSU92_14545. Then: 3-Carboxy-1-hydroxypropyl-ThPP + Enzyme N6-(lipoyl)lysine <=> [Dihydrolipoyllysine-residue succinyltransferase] S-succinyldihydrolipoyllysine + Thiamin diphosphate (R03316, EC 1.2.4.2). Catalysed by multifunctional 2-oxoglutarate metabolism enzyme: QSU92_14545. Alternatively: 2-Oxoglutarate + Enzyme N6-(lipoyl)lysine <=> [Dihydrolipoyllysine-residue succinyltransferase] S-succinyldihydrolipoyllysine + CO2 (R01700, EC 1.2.4.2). Catalysed by multifunctional 2-oxoglutarate metabolism enzyme: QSU92_14545.
(2) [Dihydrolipoyllysine-residue succinyltransferase] S-succinyldihydrolipoyllysine => Succinyl-CoA + Enzyme N6-(dihydrolipoyl)lysine. Succinyl-CoA + Enzyme N6-(dihydrolipoyl)lysine <=> CoA + [Dihydrolipoyllysine-residue succinyltransferase] S-succinyldihydrolipoyllysine (R02570, EC 2.3.1.61). Catalysed by multifunctional 2-oxoglutarate metabolism enzyme: QSU92_14545.
(3) Enzyme N6-(dihydrolipoyl)lysine => Enzyme N6-(lipoyl)lysine. Enzyme N6-(dihydrolipoyl)lysine + NAD+ <=> Enzyme N6-(lipoyl)lysine + NADH + H+ (R07618, EC 1.8.1.4). Catalysed by dihydrolipoyl dehydrogenase: lpdA (QSU92_15735), lpdA (QSU92_17240).
(4) Succinyl-CoA <=> Succinate. ATP + Succinate + CoA <=> ADP + Orthophosphate + Succinyl-CoA (R00405, EC 6.2.1.5). Catalysed by succinyl-CoA synthetase alpha subunit: sucD (QSU92_13600); succinyl-CoA synthetase beta subunit: sucC (QSU92_13595).
(5) Succinate <=> Fumarate. Quinone + Succinate <=> Hydroquinone + Fumarate (R02164, EC 1.3.5.1). Catalysed by succinate dehydrogenase flavoprotein subunit: sdhA (QSU92_13955); succinate dehydrogenase iron-sulfur subunit: QSU92_13950; succinate dehydrogenase cytochrome b subunit: sdhC (QSU92_13965); succinate dehydrogenase membrane anchor subunit: QSU92_13960.
(6) Fumarate <=> (S)-Malate. (S)-Malate <=> Fumarate + H2O (R01082, EC 4.2.1.2). Catalysed by fumarate hydratase, class II: QSU92_01890.
(7) (S)-Malate => Oxaloacetate. (S)-Malate + NAD+ <=> Oxaloacetate + NADH + H+ (R00342, EC 1.1.1.37). Catalysed by malate dehydrogenase: QSU92_08200. Alternatively: (S)-Malate + Quinone <=> Oxaloacetate + Hydroquinone (R00361, EC 1.1.5.4). Catalysed by malate dehydrogenase (quinone): mqo (QSU92_03265).

[Pentose phosphate pathway, oxidative phase, glucose-6P => ribulose-5P (module M00006, complete in this genome)]
(1) beta-D-Glucose 6-phosphate => D-Glucono-1,5-lactone 6-phosphate. beta-D-Glucose 6-phosphate + NADP+ <=> D-Glucono-1,5-lactone 6-phosphate + NADPH + H+ (R02736, EC 1.1.1.363, 1.1.1.49). Catalysed by glucose-6-phosphate 1-dehydrogenase: QSU92_10215, zwf (QSU92_16225). Alternatively: beta-D-Glucose 6-phosphate + NAD+ <=> D-Glucono-1,5-lactone 6-phosphate + NADH + H+ (R10907, EC 1.1.1.363). Catalysed by glucose-6-phosphate 1-dehydrogenase: QSU92_10215, zwf.
(2) D-Glucono-1,5-lactone 6-phosphate => 6-Phospho-D-gluconate. D-Glucono-1,5-lactone 6-phosphate + H2O <=> 6-Phospho-D-gluconate (R02035, EC 3.1.1.31). Catalysed by 6-phosphogluconolactonase: pgl (QSU92_16215); 6-phosphogluconolactonase: QSU92_13515.
(3) 6-Phospho-D-gluconate => D-Ribulose 5-phosphate. 6-Phospho-D-gluconate + NADP+ <=> D-Ribulose 5-phosphate + CO2 + NADPH + H+ (R01528, EC 1.1.1.44). Catalysed by 6-phosphogluconate dehydrogenase: gndA (QSU92_02065), gnd (QSU92_03545). Alternatively: 6-Phospho-D-gluconate + NAD+ <=> D-Ribulose 5-phosphate + CO2 + NADH + H+ (R10221, EC 1.1.1.343). Catalysed by 6-phosphogluconate dehydrogenase: gndA, gnd.

[Pentose phosphate pathway, non-oxidative phase, fructose-6P => ribose-5P (module M00007, complete in this genome)]
(1) D-Fructose 6-phosphate + D-Glyceraldehyde 3-phosphate <=> D-Erythrose 4-phosphate + D-Xylulose 5-phosphate (R01067, EC 2.2.1.1). Catalysed by transketolase: QSU92_11730, QSU92_11735, tkt (QSU92_16240).
(2) D-Erythrose 4-phosphate + D-Fructose 6-phosphate <=> Sedoheptulose 7-phosphate + D-Glyceraldehyde 3-phosphate. Sedoheptulose 7-phosphate + D-Glyceraldehyde 3-phosphate <=> D-Erythrose 4-phosphate + D-Fructose 6-phosphate (R08575, EC 2.2.1.2). Catalysed by transaldolase: tal (QSU92_16235).
(3) Sedoheptulose 7-phosphate + D-Glyceraldehyde 3-phosphate <=> D-Ribose 5-phosphate + D-Xylulose 5-phosphate (R01641, EC 2.2.1.1). Catalysed by transketolase: QSU92_11730, QSU92_11735, tkt.
(4) D-Xylulose 5-phosphate <=> D-Ribulose 5-phosphate. D-Ribulose 5-phosphate <=> D-Xylulose 5-phosphate (R01529, EC 5.1.3.1). Catalysed by ribulose-phosphate 3-epimerase: rpe (QSU92_17050).
(5) D-Ribulose 5-phosphate <=> D-Ribose 5-phosphate. D-Ribose 5-phosphate <=> D-Ribulose 5-phosphate (R01056, EC 5.3.1.6). Catalysed by ribose 5-phosphate isomerase B: QSU92_00330, QSU92_06940.

[Glycine cleavage system (module M00621, complete in this genome)]
(1) Glycine + Lipoylprotein <=> [Protein]-S8-aminomethyldihydrolipoyllysine + CO2 (R03425, EC 1.4.4.2). Catalysed by glycine cleavage system P protein (glycine dehydrogenase): gcvP (QSU92_01695); glycine cleavage system P protein (glycine dehydrogenase) subunit 1: gcvPA (QSU92_03860); glycine cleavage system P protein (glycine dehydrogenase) subunit 2: gcvPB (QSU92_03855).
(2) [Protein]-S8-aminomethyldihydrolipoyllysine + Tetrahydrofolate <=> Dihydrolipoylprotein + 5,10-Methylenetetrahydrofolate + Ammonia (R04125, EC 2.1.2.10). Catalysed by glycine cleavage system T protein (aminomethyltransferase): QSU92_01705.
(3) Dihydrolipoylprotein => Lipoylprotein. Dihydrolipoylprotein + NAD+ <=> Lipoylprotein + NADH + H+ (R03815, EC 1.8.1.4). Catalysed by dihydrolipoyl dehydrogenase: lpdA.
(4) From the substrate of step 2: Glycine + Tetrahydrofolate => Ammonia + 5,10-Methylenetetrahydrofolate. Glycine + Tetrahydrofolate + NAD+ <=> 5,10-Methylenetetrahydrofolate + Ammonia + CO2 + NADH + H+ (R01221, EC 1.4.1.27). Catalysed by glycine cleavage system P protein (glycine dehydrogenase): gcvP; glycine cleavage system P protein (glycine dehydrogenase) subunit 1: gcvPA; glycine cleavage system P protein (glycine dehydrogenase) subunit 2: gcvPB; dihydrolipoyl dehydrogenase: lpdA; glycine cleavage system T protein (aminomethyltransferase): QSU92_01705; glycine cleavage system H protein: gcvH (QSU92_01700).

[Serine biosynthesis, glycerate-3P => serine (module M00020, complete in this genome)]
(1) 3-Phospho-D-glycerate => 3-Phosphonooxypyruvate. 3-Phospho-D-glycerate + NAD+ <=> 3-Phosphonooxypyruvate + NADH + H+ (R01513, EC 1.1.1.95). Catalysed by D-3-phosphoglycerate dehydrogenase / 2-oxoglutarate reductase: QSU92_07450, QSU92_07510.
(2) 3-Phosphonooxypyruvate => O-Phospho-L-serine. O-Phospho-L-serine + 2-Oxoglutarate <=> 3-Phosphonooxypyruvate + L-Glutamate (R04173, EC 2.6.1.52). Catalysed by phosphoserine aminotransferase: serC (QSU92_02785).
(3) O-Phospho-L-serine => L-Serine. O-Phospho-L-serine + H2O <=> L-Serine + Orthophosphate (R00582, EC 3.1.3.3). Catalysed by phosphoserine phosphatase: serB (QSU92_16360).

[Cysteine biosynthesis, serine => cysteine (module M00021, complete in this genome)]
(1) L-Serine => O-Acetyl-L-serine. L-Serine + Acetyl-CoA <=> O-Acetyl-L-serine + CoA (R00586, EC 2.3.1.30). Catalysed by serine O-acetyltransferase: cysE (QSU92_14805).
(2) O-Acetyl-L-serine + Hydrogen sulfide => L-Cysteine. O-Acetyl-L-serine + Hydrogen sulfide <=> L-Cysteine + Acetate (R00897, EC 2.5.1.47). Catalysed by cysteine synthase: cysK (QSU92_14810), cysK (QSU92_14815).

[Reductive pentose phosphate cycle (Calvin cycle) (module M00165, partly present)]
(1) CO2 + D-Ribulose 1,5-bisphosphate => 3-Phospho-D-glycerate. Reaction R00024. No gene is listed for this step.
(2) 3-Phospho-D-glycerate <=> 3-Phospho-D-glyceroyl phosphate. Reaction R01512 (QSU92_16195), as in step 3 of module M00002.
(3) 3-Phospho-D-glyceroyl phosphate <=> D-Glyceraldehyde 3-phosphate. Reaction R01061 (gap), as in step 2 of module M00002.
(4) D-Glyceraldehyde 3-phosphate <=> Glycerone phosphate. Reaction R01015 (tpiA), as in step 1 of module M00002.
(5) D-Glyceraldehyde 3-phosphate + Glycerone phosphate <=> D-Fructose 1,6-bisphosphate. D-Fructose 1,6-bisphosphate <=> Glycerone phosphate + D-Glyceraldehyde 3-phosphate (R01068, EC 4.1.2.13). Catalysed by fructose-bisphosphate aldolase, class II: fbaA (QSU92_01845); fructose-bisphosphate aldolase, class I: QSU92_07505.
(6) D-Fructose 1,6-bisphosphate => D-Fructose 6-phosphate. D-Fructose 1,6-bisphosphate + H2O <=> D-Fructose 6-phosphate + Orthophosphate (R00762, EC 3.1.3.11). Catalysed by fructose-1,6-bisphosphatase II: glpX (QSU92_01840).
(7) D-Fructose 6-phosphate + D-Glyceraldehyde 3-phosphate <=> D-Erythrose 4-phosphate + D-Xylulose 5-phosphate. Reaction R01067 (QSU92_11730, QSU92_11735, tkt), as in step 1 of module M00007.
(8) D-Erythrose 4-phosphate + Glycerone phosphate => Sedoheptulose 1,7-bisphosphate. Sedoheptulose 1,7-bisphosphate <=> Glycerone phosphate + D-Erythrose 4-phosphate (R01829, EC 4.1.2.13). Catalysed by fructose-bisphosphate aldolase, class II: fbaA; fructose-bisphosphate aldolase, class I: QSU92_07505.
(9) From the product of step 7: D-Erythrose 4-phosphate + D-Fructose 6-phosphate <=> Sedoheptulose 7-phosphate + D-Glyceraldehyde 3-phosphate. Reaction R08575 (tal), as in step 2 of module M00007.
(10) From the product of step 8: Sedoheptulose 1,7-bisphosphate => Sedoheptulose 7-phosphate. Reaction R01845. No gene is listed for this step.
(11) Sedoheptulose 7-phosphate + D-Glyceraldehyde 3-phosphate <=> D-Ribose 5-phosphate + D-Xylulose 5-phosphate. Reaction R01641 (QSU92_11730, QSU92_11735, tkt), as in step 3 of module M00007.
(12) D-Ribose 5-phosphate <=> D-Ribulose 5-phosphate. Reaction R01056 (QSU92_00330, QSU92_06940), as in step 5 of module M00007.
(13) From the product of step 11: D-Xylulose 5-phosphate <=> D-Ribulose 5-phosphate. Reaction R01529 (rpe), as in step 4 of module M00007.
(14) D-Ribulose 5-phosphate => D-Ribulose 1,5-bisphosphate. Reaction R01523. No gene is listed for this step.

[Glycolysis (Embden-Meyerhof pathway), glucose => pyruvate (module M00001, partly present)]
(1) alpha-D-Glucose => alpha-D-Glucose 6-phosphate. ATP + alpha-D-Glucose <=> ADP + alpha-D-Glucose 6-phosphate (R01786, EC 2.7.1.2). Catalysed by glucokinase: QSU92_06835, QSU92_13740, QSU92_15795. Alternatively: Polyphosphate + alpha-D-Glucose <=> Polyphosphate + alpha-D-Glucose 6-phosphate (R02189, EC 2.7.1.63). Catalysed by polyphosphate glucokinase: QSU92_17310.
(2) alpha-D-Glucose 6-phosphate <=> D-Fructose 6-phosphate. Reaction R13199. No gene is listed for this step.
(3) D-Fructose 6-phosphate => D-Fructose 1,6-bisphosphate. ATP + D-Fructose 6-phosphate <=> ADP + D-Fructose 1,6-bisphosphate (R00756, EC 2.7.1.11). Catalysed by ATP-dependent phosphofructokinase / diphosphate-dependent phosphofructokinase: QSU92_15095.
(4) D-Fructose 1,6-bisphosphate <=> Glycerone phosphate + D-Glyceraldehyde 3-phosphate. Reaction R01068 (fbaA, QSU92_07505), as in step 5 of module M00165.
(5) Glycerone phosphate <=> D-Glyceraldehyde 3-phosphate. Reaction R01015 (tpiA), as in step 1 of module M00002.
(6) D-Glyceraldehyde 3-phosphate <=> 3-Phospho-D-glyceroyl phosphate. Reaction R01061 (gap), as in step 2 of module M00002.
(7) 3-Phospho-D-glyceroyl phosphate <=> 3-Phospho-D-glycerate. Reaction R01512 (QSU92_16195), as in step 3 of module M00002.
(8) 3-Phospho-D-glycerate <=> 2-Phospho-D-glycerate. Reaction R01518 (QSU92_03040, QSU92_16460), as in step 4 of module M00002.
(9) 2-Phospho-D-glycerate <=> Phosphoenolpyruvate. Reaction R00658 (eno), as in step 5 of module M00002.
(10) Phosphoenolpyruvate => Pyruvate. Reaction R00200 (pyk), as in step 6 of module M00002.

[Citrate cycle (TCA cycle, Krebs cycle) (module M00009, partly present)]
(1) Acetyl-CoA + Oxaloacetate <=> Citrate. Citrate + CoA <=> Acetyl-CoA + H2O + Oxaloacetate (R00351, EC 2.3.3.1, 2.3.3.5). Catalysed by citrate synthase: QSU92_01620; 2-methylcitrate synthase: QSU92_06360.
(2) Citrate => Isocitrate. Reaction R01325 then R01900 or R01324. No gene is listed for this step.
(3) Isocitrate => 2-Oxoglutarate. Isocitrate + NADP+ <=> Oxalosuccinate + NADPH + H+ (R01899, EC 1.1.1.42). Catalysed by isocitrate dehydrogenase: QSU92_13700. Then: Oxalosuccinate <=> 2-Oxoglutarate + CO2 (R00268, EC 1.1.1.42). Catalysed by isocitrate dehydrogenase: QSU92_13700. Alternatively: Isocitrate + NADP+ <=> 2-Oxoglutarate + CO2 + NADPH + H+ (R00267, EC 1.1.1.42). Catalysed by isocitrate dehydrogenase: QSU92_13700.
(4) 2-Oxoglutarate + Enzyme N6-(lipoyl)lysine => [Dihydrolipoyllysine-residue succinyltransferase] S-succinyldihydrolipoyllysine. Reaction R00621 (QSU92_14545), as in step 1 of module M00011. Then: Reaction R03316 (QSU92_14545), as in step 1 of module M00011. Alternatively: Reaction R01700 (QSU92_14545), as in step 1 of module M00011.
(5) [Dihydrolipoyllysine-residue succinyltransferase] S-succinyldihydrolipoyllysine => Succinyl-CoA + Enzyme N6-(dihydrolipoyl)lysine. Reaction R02570 (QSU92_14545), as in step 2 of module M00011.
(6) Enzyme N6-(dihydrolipoyl)lysine => Enzyme N6-(lipoyl)lysine. Reaction R07618 (lpdA), as in step 3 of module M00011.
(7) Succinyl-CoA <=> Succinate. Reaction R00405 (sucD, sucC), as in step 4 of module M00011.
(8) Succinate <=> Fumarate. Reaction R02164 (sdhA, QSU92_13950, sdhC, QSU92_13960), as in step 5 of module M00011.
(9) Fumarate <=> (S)-Malate. Reaction R01082 (QSU92_01890), as in step 6 of module M00011.
(10) (S)-Malate => Oxaloacetate. Reaction R00342 (QSU92_08200), as in step 7 of module M00011. Alternatively: Reaction R00361 (mqo), as in step 7 of module M00011.

[Glyoxylate cycle (module M00012, partly present)]
(1) Acetyl-CoA + Oxaloacetate <=> Citrate. Reaction R00351 (QSU92_01620, QSU92_06360), as in step 1 of module M00009.
(2) Citrate => cis-Aconitate. Reaction R01325. No gene is listed for this step.
(3) cis-Aconitate => Isocitrate. Reaction R01900. No gene is listed for this step.
(4) Isocitrate => Glyoxylate. Isocitrate <=> Succinate + Glyoxylate (R00479, EC 4.1.3.1). Catalysed by isocitrate/methylisocitrate lyase: aceA (QSU92_04140).
(5) Acetyl-CoA + Glyoxylate <=> (S)-Malate. (S)-Malate + CoA <=> Acetyl-CoA + H2O + Glyoxylate (R00472, EC 2.3.3.9). Catalysed by malate synthase: aceB (QSU92_04145).
(6) (S)-Malate <=> Oxaloacetate. Reaction R00342 (QSU92_08200), as in step 7 of module M00011.

[Semi-phosphorylative Entner-Doudoroff pathway, gluconate => glycerate-3P (module M00308, partly present)]
(1) D-Gluconic acid => 2-Dehydro-3-deoxy-D-gluconate. Reaction R01538. No gene is listed for this step.
(2) 2-Dehydro-3-deoxy-D-gluconate => 2-Dehydro-3-deoxy-6-phospho-D-gluconate. ATP + 2-Dehydro-3-deoxy-D-gluconate <=> ADP + 2-Dehydro-3-deoxy-6-phospho-D-gluconate (R01541, EC 2.7.1.45). Catalysed by 2-dehydro-3-deoxygluconokinase: QSU92_07065, QSU92_07615.
(3) 2-Dehydro-3-deoxy-6-phospho-D-gluconate <=> D-Glyceraldehyde 3-phosphate + Pyruvate (R05605, EC 4.1.2.14). Catalysed by 2-dehydro-3-deoxyphosphogluconate aldolase / (4S)-4-hydroxy-2-oxoglutarate aldolase: QSU92_07060, QSU92_07610.
(4) D-Glyceraldehyde 3-phosphate <=> 3-Phospho-D-glyceroyl phosphate. Reaction R01061 (gap), as in step 2 of module M00002.
(5) 3-Phospho-D-glyceroyl phosphate <=> 3-Phospho-D-glycerate. Reaction R01512 (QSU92_16195), as in step 3 of module M00002.

[Further reactions]
  Acetyl-CoA => Malonyl-CoA. ATP + Acetyl-CoA + HCO3- <=> ADP + Orthophosphate + Malonyl-CoA (R00742, EC 6.4.1.2). Catalysed by acetyl-CoA/propionyl-CoA/long-chain acyl-CoA carboxylase, biotin carboxylase, biotin carboxyl carrier protein: QSU92_14080.
  Propanoyl-CoA => (S)-Methylmalonyl-CoA. ATP + Propanoyl-CoA + HCO3- <=> ADP + Orthophosphate + (S)-Methylmalonyl-CoA (R01859, EC 6.4.1.3). Catalysed by acetyl-CoA/propionyl-CoA/long-chain acyl-CoA carboxylase, biotin carboxylase, biotin carboxyl carrier protein: QSU92_14080.
  Succinate semialdehyde <=> 4-Hydroxybutanoic acid. 4-Hydroxybutanoic acid + NADP+ <=> Succinate semialdehyde + H+ + NADPH (R09281, EC 1.1.1.-). Catalysed by succinate semialdehyde reductase (NADPH): QSU92_05955.
  Acetoacetyl-CoA <=> Acetyl-CoA. 2 Acetyl-CoA <=> CoA + Acetoacetyl-CoA (R00238, EC 2.3.1.9). Catalysed by acetyl-CoA C-acetyltransferase: QSU92_00930.
  Phosphoenolpyruvate => Oxaloacetate. Orthophosphate + Oxaloacetate <=> H2O + Phosphoenolpyruvate + CO2 (R00345, EC 4.1.1.31). Catalysed by phosphoenolpyruvate carboxylase: QSU92_02035.
  Glycine => L-Serine. 5,10-Methylenetetrahydrofolate + Glycine + H2O <=> Tetrahydrofolate + L-Serine (R00945, EC 2.1.2.1). Catalysed by glycine hydroxymethyltransferase: glyA (QSU92_13770).
  5,10-Methylenetetrahydromethanopterin => 5-Methyl-5,6,7,8-tetrahydromethanopterin. 5,10-Methylenetetrahydromethanopterin + Reduced coenzyme F420 <=> 5-Methyl-5,6,7,8-tetrahydromethanopterin + Coenzyme F420 (R04464, EC 1.5.98.2). Catalysed by 5,10-methylenetetrahydromethanopterin reductase: QSU92_04000, QSU92_04370.
  Acetate <=> Acetyl phosphate. ATP + Acetate <=> ADP + Acetyl phosphate (R00315, EC 2.7.2.1). Catalysed by acetate kinase: QSU92_03325.
  Acetate => Acetyl-CoA. ATP + Acetate + CoA <=> AMP + Diphosphate + Acetyl-CoA (R00235, EC 6.2.1.1). Catalysed by acetyl-CoA synthetase: acs (QSU92_03210), acs (QSU92_17010).
  Formate + Tetrahydrofolate => 10-Formyltetrahydrofolate. Tetrahydrofolate + Formate + ATP <=> ADP + Orthophosphate + 10-Formyltetrahydrofolate (R00943, EC 6.3.4.3). Catalysed by formate--tetrahydrofolate ligase: QSU92_08235.
  10-Formyltetrahydrofolate => 5,10-Methenyltetrahydrofolate. 5,10-Methenyltetrahydrofolate + H2O <=> 10-Formyltetrahydrofolate + H+ (R01655, EC 3.5.4.9). Catalysed by methylenetetrahydrofolate dehydrogenase (NADP+) / methenyltetrahydrofolate cyclohydrolase: QSU92_13775.
  5,10-Methenyltetrahydrofolate => 5,10-Methylenetetrahydrofolate. 5,10-Methylenetetrahydrofolate + NADP+ <=> 5,10-Methenyltetrahydrofolate + NADPH (R01220, EC 1.5.1.5). Catalysed by methylenetetrahydrofolate dehydrogenase (NADP+) / methenyltetrahydrofolate cyclohydrolase: QSU92_13775.
  5,10-Methylenetetrahydrofolate => 5-Methyltetrahydrofolate. 5-Methyltetrahydrofolate + NAD+ <=> 5,10-Methylenetetrahydrofolate + NADH + H+ (R07168, EC 1.5.1.54). Catalysed by methylenetetrahydrofolate reductase (NADH): QSU92_10525.
  Propanoyl-CoA => Propenoyl-CoA. Propanoyl-CoA + Oxygen <=> Propenoyl-CoA + Hydrogen peroxide (R12356, EC 1.3.3.6). Catalysed by acyl-CoA oxidase: QSU92_08230.
  3-Oxopropanoate => Acetyl-CoA. 3-Oxopropanoate + CoA + NAD+ <=> Acetyl-CoA + CO2 + NADH + H+ (R00705, EC 1.2.1.18, 1.2.1.27). Catalysed by malonate-semialdehyde dehydrogenase (acetylating) / methylmalonate-semialdehyde dehydrogenase: QSU92_11200.
  3-Oxopropanoate => Acetyl-CoA. 3-Oxopropanoate + CoA + NADP+ <=> Acetyl-CoA + CO2 + NADPH + H+ (R00706, EC 1.2.1.18). Catalysed by malonate-semialdehyde dehydrogenase (acetylating) / methylmalonate-semialdehyde dehydrogenase: QSU92_11200.
  D-Ribose 5-phosphate <=> 5-Phospho-alpha-D-ribose 1-diphosphate. ATP + D-Ribose 5-phosphate <=> AMP + 5-Phospho-alpha-D-ribose 1-diphosphate (R01049, EC 2.7.6.1). Catalysed by ribose-phosphate pyrophosphokinase: QSU92_02110.
  2-Methylcitrate => (Z)-But-2-ene-1,2,3-tricarboxylate. 2-Methylcitrate <=> (Z)-But-2-ene-1,2,3-tricarboxylate + H2O (R04424, EC 4.2.1.79). Catalysed by 2-methylcitrate dehydratase: QSU92_06370.
  Pyruvate => Acetyl-CoA. Pyruvate + CoA + NAD+ <=> Acetyl-CoA + CO2 + NADH + H+ (R00209, EC 1.2.1.104). Catalysed by pyruvate dehydrogenase E1 component: aceE (QSU92_17340); dihydrolipoyl dehydrogenase: lpdA; pyruvate dehydrogenase E2 component (dihydrolipoyllysine-residue acetyltransferase): QSU92_02930, sucB (QSU92_17245).
  Butanoyl-CoA => Crotonoyl-CoA. Butanoyl-CoA + FAD <=> FADH2 + Crotonoyl-CoA (R01175, EC 1.3.3.6). Catalysed by acyl-CoA oxidase: QSU92_08230.
  (S)-3-Hydroxybutanoyl-CoA <=> Acetoacetyl-CoA. (S)-3-Hydroxybutanoyl-CoA + NADP+ <=> Acetoacetyl-CoA + NADPH + H+ (R01976, EC 1.1.1.157). Catalysed by 3-hydroxybutyryl-CoA dehydrogenase: QSU92_06875, QSU92_06935.
  2-Oxoglutarate => Succinyl-CoA. 2-Oxoglutarate + CoA + NAD+ <=> Succinyl-CoA + CO2 + NADH + H+ (R08549, EC 1.2.1.105). Catalysed by dihydrolipoyl dehydrogenase: lpdA; multifunctional 2-oxoglutarate metabolism enzyme: QSU92_14545.
  L-Serine => Ammonia + Pyruvate. L-Serine <=> Pyruvate + Ammonia (R00220, EC 4.3.1.17, 4.3.1.19). Catalysed by L-serine dehydratase: QSU92_03590; threonine dehydratase: ilvA (QSU92_01935).
  D-Gluconic acid => 6-Phospho-D-gluconate. ATP + D-Gluconic acid <=> ADP + 6-Phospho-D-gluconate (R01737, EC 2.7.1.12). Catalysed by gluconokinase: QSU92_05275.
  Links beta-D-Glucose and D-Glucono-1,5-lactone. beta-D-Glucose + NAD+ <=> D-Glucono-1,5-lactone + NADH + H+ (R01520, EC 1.1.1.47). Catalysed by glucose 1-dehydrogenase: QSU92_04065.
  Links beta-D-Glucose and D-Glucono-1,5-lactone. beta-D-Glucose + NADP+ <=> D-Glucono-1,5-lactone + NADPH + H+ (R01521, EC 1.1.1.47). Catalysed by glucose 1-dehydrogenase: QSU92_04065.

[Other genes on the map]
  prpB (QSU92_06365): (GenBank) methylisocitrate lyase [K03417; EC 4.1.3.30]

[Modules complete in this genome]
  Serine biosynthesis, glycerate-3P => serine (M00020)
  Cysteine biosynthesis, serine => cysteine (M00021)
  Citrate cycle, second carbon oxidation, 2-oxoglutarate => oxaloacetate (M00011)
  Glycolysis, core module involving three-carbon compounds (M00002)
  PRPP biosynthesis, ribose-5P => PRPP (M00005)
  Pentose phosphate pathway, oxidative phase, glucose-6P => ribulose-5P (M00006)
  Pentose phosphate pathway, non-oxidative phase, fructose-6P => ribose-5P (M00007)
  Glycine cleavage system (M00621)
  CAM (Crassulacean acid metabolism), dark (M00168)
  Pyruvate oxidation, pyruvate => acetyl-CoA (M00307)
